EMBL GEMs Campylobacter sputorum bv faecalis CCUG 20703: Pyrimidine catabolism
Organism: Campylobacter sputorum bv faecalis CCUG 20703
3 reactions and 1 gene.
The model file names no subsystems; reactions are grouped by the subsystem or pathway that their identifiers have in BiGG, VMH, KEGG or MetaCyc, so a group may be only a fragment of its pathway.

1. Dihydropyrimidinase (5,6-dihydrouracil), EC 3.5.2.2
   5,6-dihydrouracil + H2O => H+ + N-Carbamoyl-beta-alanine  (cytosol)

2. B-ureidopropionase, EC 3.5.1.6
   2 H+ + H2O + N-Carbamoyl-beta-alanine => Beta-Alanine + CO2 + Ammonium  (cytosol)
   Genes: WP_089188647.1

3. Dihydrouracil dehydrogenase (NADP), EC 1.3.1.2
   5,6-dihydrouracil + NADP+ <=> H+ + NADPH + Uracil  (cytosol)